One subsystem of 1496.17314.PATRIC.KEGGprot.bhi (csbl/cdifficile_diet_interactions), a genome-scale metabolic model of an organism or community that the file does not name: 8 reactions and 27 genes.
The model file names no subsystems; reactions are grouped by the subsystem or pathway that their identifiers have in BiGG, VMH, KEGG or MetaCyc, so a group may be only a fragment of its pathway.
Identifiers like rpd:RPD_1153 are KEGG genes, often of other species, which seem to stand in for this genome's matching genes.

- Selenate + ATP <-> PPi + Adenylylselenate in the cytosol. ATP:selenate adenylyltransferase (EC 2.7.7.4), encoded by rpd:RPD_1153 or siw:GH266_22410 or ebi:EbC_35320 or azz:DEW08_13305 or dvn:HQ394_03370 or cace:CACET_c13400 or age:AA314_06455.
- Selenite + 3 NADPH + 4 H+ <-> Selenide + 3 H2O + 3 NADP in the cytosol. Hydrogen selenide:NADP+ oxidoreductase (EC 1.8.1.-, 1.8.1.9), encoded by mkr:MKOR_10210 or cdf:CD630_21170 or pdc:CDIF630_01876 or chy:CHY_0560 or mcht:MCHIJ_41150 or cdf:CD630_23560.
- H2O + ATP + Selenide <-> Phosphate + AMP + H+ + Selenophosphate in the cytosol. Selenide,Water Dikinase (EC 2.7.9.3), encoded by cdf:CD630_24960.
- Selenophosphate + L-Seryl-tRNA(Sec) <-> L-Selenocysteinyl-tRNA(Sec) + Phosphate + 2 H+ in the cytosol. Selenocysteine synthase (EC 2.9.1.1), encoded by yfr:AW19_2793 or pdc:CDIF630_02742.
- Methylselenic acid + 2 NADPH + 3 H+ <-> Methaneselenol + 2 H2O + 2 NADP in the cytosol. methaneselenol:NADP+ oxidoreductase (EC 1.8.1.9), encoded by mkr:MKOR_10210 or cdf:CD630_21170 or pdc:CDIF630_01876 or chy:CHY_0560 or mcht:MCHIJ_41150 or cdf:CD630_23560.
- Selenomethionine + H2O <-> Methaneselenol + NH3 + 2-Oxobutyrate in the cytosol. Selenomethionine methanethiol-lyase (deaminating) (EC 4.4.1.1, 4.4.1.11), encoded by cdf:CD630_35770 or cbi:CLJ_B0032.
- Selenocystathionine + H2O <-> Selenohomocysteine + NH3 + Pyruvate in the cytosol. Selenocystathionine L-homocysteine-lyase (deaminating) (EC 4.4.1.8), encoded by fpe:Ferpe_0257 or cdc:CD196_1806 or cdf:CD630_24840 or cdf:CD630_27330 or fmo:C4N19_07470 or cdf:CD630_26960 or cdf:CD630_34410.
- 5-Methyltetrahydropteroyltri-L-glutamate + Selenohomocysteine <-> Tetrahydropteroyltri-L-glutamate + Selenomethionine in the cytosol. 5-methyltetrahydropteroyltri-L-glutamate:L-selenohomocysteine Se-methyltransferase (EC 2.1.1.13, 2.1.1.14), encoded by eel:EUBELI_01383 or cdf:CD630_35960.

Subsystem: Selenocompound metabolism